Polyketide sugar unit biosynthesis - Serratia sp. FS14
KEGG pathway serf00523
Organism: Serratia sp. FS14 (Prokaryotes > Bacteria > Enterobacteria > Serratia)
The steps and any description are KEGG's general ones. This genome's genes are matched to them by orthology.
Class: Metabolism > Metabolism of terpenoids and polyketides

[dTDP-L-Rha biosynthesis, Glc-1P => dTDP-L-Rha (module M00793, partly present)]
(1) D-Glucose 1-phosphate => dTDP-glucose. dTTP + D-Glucose 1-phosphate <=> Diphosphate + dTDP-glucose (R02328, EC 2.7.7.24). Catalysed by glucose-1-phosphate thymidylyltransferase: L085_01520, L085_05250.
(2) dTDP-glucose => dTDP-4-oxo-6-deoxy-D-glucose. dTDP-glucose <=> dTDP-4-oxo-6-deoxy-D-glucose + H2O (R06513, EC 4.2.1.46). Catalysed by dTDP-glucose 4,6-dehydratase: L085_01525, L085_05245.
(3) dTDP-4-oxo-6-deoxy-D-glucose => dTDP-4-dehydro-beta-L-rhamnose. Reaction R06514. No gene is listed for this step.
(4) dTDP-4-dehydro-beta-L-rhamnose => dTDP-L-rhamnose. Reaction R02777. No gene is listed for this step.

[Compounds on the reference map, across all species]
D-Glucose 1-phosphate; dTDP-4-dehydro-beta-L-rhamnose; dTDP-glucose; dTDP-6-deoxy-beta-L-talose; dTDP-L-rhamnose; dTDP-4-amino-4,6-dideoxy-D-glucose; dTDP-D-glucuronate; dTDP-3,4-dioxo-2,6-dideoxy-D-glucose; dTDP-D-fucose; dTDP-4-dimethylamino-4,6-dideoxy-5-C-methyl-D-allose; dTDP-4-oxo-5-C-methyl-L-rhamnose; dTDP-4-amino-4,6-dideoxy-5-C-methyl-D-allose; dTDP-4-oxo-6-deoxy-D-glucose; dTDP-3-oxo-6-deoxy-D-glucose; dTDP-3-oxo-4,6-dideoxy-D-glucose; dTDP-3-amino-3,4,6-trideoxy-D-glucose; dTDP-D-desosamine; dTDP-6-deoxy-D-allose; dTDP-3-methyl-4-oxo-2,6-dideoxy-L-allose; dTDP-L-mycarose; Maltol; dTDP-L-megosamine; dTDP-L-olivose; dTDP-L-oleandrose; dTDP-4-oxo-2,6-dideoxy-D-glucose; dTDP-3-amino-3,6-dideoxy-D-glucose; dTDP-4-oxo-6-deoxy-D-allose; dTDP-4-oxo-2,6-dideoxy-L-mannose; dTDP-4-oxo-2,6-dideoxy-D-allose; dTDP-D-mycaminose; dTDP-3-amino-2,3,6-trideoxy-4-keto-D-glucose; dTDP-5-dimethyl-L-lyxose; dTDP-3-oxo-2,6-dideoxy-D-glucose; dTDP-2,6-dideoxy-D-kanosamine; dTDP-D-angolosamine; dTDP-4-oxo-2,3,6-trideoxy-D-glucose; dTDP-4-amino-2,3,4,6-tetradeoxy-D-glucose; dTDP-D-forosamine; dTDP-3-methyl-4-oxo-2,6-dideoxy-D-glucose; dTDP-3-amino-3,6-dideoxy-alpha-D-galactopyranose; dTDP-3-dimethylamino-3,6-dideoxy-alpha-D-galactopyranose; dTDP-3-dehydro-6-deoxy-alpha-D-galactopyranose; dTDP-3-acetamido-3,6-dideoxy-alpha-D-galactopyranose; dTDP-alpha-D-fucofuranose; dTDP-3-O-methyl-4-oxo-2,6-dideoxy-L-mannose; dTDP-3-N,N-dimethylamino-2,3,6-trideoxy-4-keto-D-glucose; dTDP-3-N,N-dimethylamino-4-oxo-2,3,6-trideoxy-L-allose; dTDP-4-hydroxyamino-4,6-dideoxy-alpha-D-glucose; dTDP-4-deoxy-4-thio-alpha-D-digitoxose; dTDP-3-O-methyl-beta-L-rhamnose; dTDP-4-oxo-alpha-D-xylose; dTDP-4-oxo-2-deoxy-alpha-D-pentos-2-ene; dTDP-4-oxo-2-deoxy-beta-L-xylose; dTDP-4-amino-2,4-dideoxy-beta-L-xylose; dTDP-4-methylamino-2,4-dideoxy-beta-L-xylose; dTDP-4-ethylamino-3-O-methyl-2,4-dideoxy-L-threo-pentopyranose; dTDP-3-methyl-4-oxo-alpha-D-ribopyranose; dTDP-madurosamine

[Related pathways]
* Novobiocin biosynthesis; Amino sugar and nucleotide sugar metabolism; Streptomycin biosynthesis
